One subsystem of m9-EX_glc__D_e:10.0-EX_met__L_e:8.33Context_Model (extrevaro/e-merlin), a genome-scale metabolic model of Escherichia coli str. K-12 substr. MG1655: 16 reactions and 9 genes.
The model file names no subsystems; reactions are grouped by the subsystem or pathway that their identifiers have in BiGG, VMH, KEGG or MetaCyc, so a group may be only a fragment of its pathway.

1. 1,4-alpha-D-glucan transport via diffusion (extracellular to periplasm) irreversible, EC 2.4.1.161
   1,4-alpha-D-glucan [extracellular space] → 1,4-alpha-D-glucan [periplasm]
   Genes: lamB [b4036]

2. N-acetylneuraminate transport via diffusion (extracellular to periplasm)
   N-Acetylneuraminate [extracellular space] ⇌ N-Acetylneuraminate [periplasm]
   Genes: ompF [b0929] or ompC [b2215] or nanC [b4311]

3. Cob(1)alamin transport via ton system (extermal)
   Cob(I)alamin [extracellular space] + H+ [periplasm] → H+ [cytosol] + Cob(I)alamin [periplasm]
   Genes: tonB [b1252] and exbD [b3005] and exbB [b3006] and btuB [b3966]

4. Fatty acid (dodecanoate) transport via facilitated irreversible diffusion (extracellular to periplasm)
   Dodecanoate (n-C12:0) [extracellular space] → Dodecanoate (n-C12:0) [periplasm]
   Genes: fadL [b2344]

5. Glucose transport via diffusion (extracellular to periplasm)
   D-Glucose [extracellular space] → D-Glucose [periplasm]
   Genes: lamB [b4036]

6. Hexadecanoate transport via facilitated irreversible diffusion (extracellular to periplasm)
   Hexadecanoate (n-C16:0) [extracellular space] → Hexadecanoate (n-C16:0) [periplasm]
   Genes: fadL [b2344]

7. Hexadecenoate transport via facilitated irreversible diffusion (extracellular to periplasm)
   Hexadecenoate (n-C16:1) [extracellular space] → Hexadecenoate (n-C16:1) [periplasm]
   Genes: fadL [b2344]

8. Maltohexaose transport via diffusion (extracellular to periplasm) irreversible
   Maltohexaose [extracellular space] → Maltohexaose [periplasm]
   Genes: lamB [b4036]

9. MaltopentaoseMaltotriose transport via diffusion (extracellular to periplasm) irreversible
   Maltopentaose [extracellular space] → Maltopentaose [periplasm]
   Genes: lamB [b4036]

10. Maltotriose transport via diffusion (extracellular to periplasm) irreversible
   Maltotriose C18H32O16 [extracellular space] → Maltotriose C18H32O16 [periplasm]
   Genes: lamB [b4036]

11. MaltotetraoseMaltotriose transport via diffusion (extracellular to periplasm) irreversible
   Maltotetraose [extracellular space] → Maltotetraose [periplasm]
   Genes: lamB [b4036]

12. MaltoseMaltotriose transport via diffusion (extracellular to periplasm) irreversible
   Maltose C12H22O11 [extracellular space] → Maltose C12H22O11 [periplasm]
   Genes: lamB [b4036]

13. Octadecanoate transport via facilitated irreversible diffusion (extracellular to periplasm)
   Octadecanoate (n-C18:0) [extracellular space] → Octadecanoate (n-C18:0) [periplasm]
   Genes: fadL [b2344]

14. Octadecenoate (n-C18:1) transport via facilitated irreversible diffusion (extracellular to periplasm)
   Octadecenoate (n-C18:1) [extracellular space] → Octadecenoate (n-C18:1) [periplasm]
   Genes: fadL [b2344]

15. Tetradecanoate transport via facilitated irreversible diffusion (extracellular to periplasm)
   Tetradecanoate (n-C14:0) [extracellular space] → Tetradecanoate (n-C14:0) [periplasm]
   Genes: fadL [b2344]

16. Tetradecenoate transport via facilitated irreversible diffusion (extracellular to periplasm)
   Tetradecenoate (n-C14:1) [extracellular space] → Tetradecenoate (n-C14:1) [periplasm]
   Genes: fadL [b2344]

Genes: lamB, ompF, ompC, nanC, tonB, exbD, exbB, btuB, fadL

Subsystem: Transport, Outer Membrane